Pathway: Flagellar assembly - Brevundimonas sp. GW460-12-10-14-LB2
KEGG pathway brg02040
Organism: Brevundimonas sp. GW460-12-10-14-LB2 (Prokaryotes > Bacteria > Alphaproteobacteria > Brevundimonas)
The steps and any description are KEGG's general ones. This genome's genes are matched to them by orthology.
Class: Cellular Processes > Cell motility

[Genes]
  A4249_16035: flagellar hook-basal body protein FliE [K02408]
  A4249_09790: flagellar M-ring protein FliF [K02409]
  A4249_09785: flagellar motor switch protein FliG [K02410]
  A4249_09780: flagellar assembly protein FlbE [K02411]
  fliI (A4249_10295): flagellar protein export ATPase FliI [K02412; EC 7.4.2.8]
  A4249_10300: flagellar export protein FliJ [K02413]
  A4249_08630: flagellar hook length determination protein [K02414]
  A4249_09620: flagellar basal body protein FliL [K02415]
  A4249_09615: flagellar motor switch protein FliM [K02416]
  A4249_07355: hypothetical protein [K02417]
  A4249_09775: flagellar motor switch protein FliN [K02417]
  A4249_16020: hypothetical protein [K02418]
  A4249_16015: flagellar biosynthetic protein FliP [K02419]
  A4249_15230: flagellar biosynthetic protein FliQ [K02420]
  A4249_15235: flagellar biosynthetic protein FliR [K02421]
  flhA (A4249_09760): EscV/YscV/HrcV family type III secretion system export apparatus protein [K02400]
  A4249_15240: flagellar biosynthesis protein FlhB [K02401]
  A4249_09635: flagellar biosynthesis protein FlgA [K02386]
  A4249_16025: flagellar biosynthesis protein FlgB [K02387]
  A4249_16030: flagellar basal body rod protein FlgC [K02388]
  A4249_08635: flagellar hook capping protein [K02389]
  A4249_08640: hypothetical protein [K02390]
  A4249_09625: flagellar biosynthesis protein FlgF [K02391]
  flgG (A4249_09630): flagellar basal-body rod protein FlgG [K02392]
  A4249_09640: flagellar basal body L-ring protein [K02393]
  flgI (A4249_08545): flagellar biosynthesis protein FlgA [K02394]
  A4249_08550: rod-binding protein [K02395]
  A4249_08625: flagellar biosynthesis protein FlgK [K02396]
  A4249_08620: hypothetical protein [K02397]
  A4249_02730: flagellin [K02406]
  A4249_02735: flagellin [K02406]
  A4249_02740: flagellin [K02406]
  A4249_02745: flagellin [K02406]
  A4249_02755: flagellin [K02406]
  A4249_15335: flagellar motor stator protein MotA [K02556]
  A4249_06080: chemotaxis protein MotB [K02557]
  A4249_10600: RNA polymerase sigma factor RpoD [K03086]
  A4249_16080: RNA polymerase factor sigma-54 [K03092]
  A4249_09770: sigma-54-dependent Fis family transcriptional regulator [K10943]
